Porphyrin and chlorophyll metabolism in Saccharomyces cerevisiae S288C
Subsystem of The Consensus Genome-Scale Metabolic Model of Yeast (hongzhonglu/digital_cell_course), a genome-scale metabolic model of Saccharomyces cerevisiae S288C. It holds 15 reactions and 24 genes.

1. 5-aminolevulinate synthase, EC 2.3.1.37
   H+ + L-glycine + succinyl-CoA → 5-aminolevulinate + carbon dioxide + coenzyme A  (mitochondrion)
   Genes: HEM1 [YDR232W]

2. porphobilinogen synthase, EC 4.2.1.24
   2 5-aminolevulinate → H+ + 2 H2O + porphobilinogen  (cytoplasm)
   Genes: HEM2 [YGL040C]

3. hydroxymethylbilane synthase, EC 2.5.1.61
   H2O + 4 porphobilinogen → 4 ammonium + preuroporphyrinogen  (cytoplasm)
   Genes: HEM3 [YDL205C]

4. uroporphyrinogen-III synthase, EC 4.2.1.75
   preuroporphyrinogen → H2O + uroporphyrinogen III  (cytoplasm)
   Genes: HEM4 [YOR278W]

5. uroporphyrinogen decarboxylase (uroporphyrinogen III), EC 4.1.1.37
   4 H+ + uroporphyrinogen III → 4 carbon dioxide + coproporphyrinogen III  (cytoplasm)
   Genes: HEM12 [YDR047W]

6. coproporphyrinogen oxidase (O2 required), EC 1.3.3.3
   coproporphyrinogen III + 2 H+ + oxygen → 2 carbon dioxide + 2 H2O + protoporphyrinogen  (cytoplasm)
   Genes: HEM13 [YDR044W]

7. uroporphyrinogen methyltransferase, EC 2.1.1.107
   2 S-adenosyl-L-methionine + uroporphyrinogen III → H+ + precorrin-2 + 2 S-adenosyl-L-homocysteine  (cytoplasm)
   Genes: MET1 [YKR069W]

8. protoporphyrinogen oxidase, EC 1.3.3.4
   3 oxygen + 2 protoporphyrinogen → 6 H2O + 2 protoporphyrin  (mitochondrion)
   Genes: HEM14 [YER014W]

9. ferrochelatase, EC 4.99.1.1
   iron(2+) + protoporphyrin → ferroheme b + 2 H+  (mitochondrion)
   Genes: HEM15 [YOR176W]

10. Heme O synthase, EC 2.5.1.-
   farnesyl diphosphate + ferroheme b + H2O → diphosphate + heme o  (mitochondrion)
   Genes: COX10 [YPL172C]
   Evidence: PMID 11788607

11. heme O monooxygenase, EC 1.18.1.6
   heme o + NADH + oxygen → H2O + heme a + NAD  (mitochondrion)
   Genes: COX15 [YER141W] or (ARH1 [YDR376W] and YAH1 [YPL252C])
   Evidence: PMID 11788607

12. Cytochrome c apocytochrome-c-lyase, EC 4.4.1.17, 4.4.1.-
   Cytochrome c ⇌ ferroheme b + Apocytochrome c  (mitochondrion)
   Genes: CYC3 [YAL039C] or CYT2 [YKL087C]
   Note: added after new annotation (PR #142) | MetaNetX ID curated (PR #220)

13. Fe(II):oxygen oxidoreductase; Fe2+:oxygen oxidoreductase, EC 1.16.3.1
   4 H+ + 4 iron(2+) + oxygen ⇌ 2 H2O + 4 iron(3+)  (mitochondrion)
   Genes: YFH1 [YDL120W]
   Note: added after new annotation (PR #142)

14. Fe(II):NADP+ oxidoreductase, EC 1.16.1.7
   NADPH [cytoplasm] + 2 iron(3+) [extracellular] ⇌ H+ [cytoplasm] + 2 iron(2+) [cytoplasm] + NADP(+) [cytoplasm]
   Genes: FRE8 [YLR047C] or FRE2 [YKL220C] or FRE1 [YLR214W] or FRE4 [YNR060W] or FRE7 [YOL152W] or FRE3 [YOR381W] or FRE5 [YOR384W]
   Note: added after new annotation (PR #142)

15. Fe(II):NADP+ oxidoreductase, EC 1.16.1.7
   NADPH [cytoplasm] + 2 iron(3+) [vacuole] ⇌ H+ [cytoplasm] + 2 iron(2+) [cytoplasm] + NADP(+) [cytoplasm]
   Genes: FRE6 [YLL051C]
   Note: added after new annotation (PR #142)

Genes: HEM1, HEM13, HEM15, COX15, ARH1, YAH1, COX10, HEM3, HEM2, HEM14, HEM12, MET1, HEM4, CYC3, CYT2, YFH1, FRE8, FRE2, FRE1, FRE4, FRE7, FRE3, FRE5, FRE6